bin25_IDBA_re-assembly_contigs.fa_assembly.RAST.mdl (vicru93/Community-scale-metabolic-modelling-in-AD): Exchange and demand reactions
Organism: an organism or community that the file does not name
74 reactions.

Boundary reactions, extracellular space, both ways: K+; Na+; O2; Propionate; Hg2+; MTTL; Butyro-betaine; Methanol; Vitamin B12; Palmitate; Vitamin B12r; Ca2+; n-Butanol; Fe2+; Deoxyguanosine; Oxalate; Acetate; Enterobactin; Thiamin; Co2+; Zn2+; L-Tryptophan; L-Aspartate; Pyruvate; CO2; Folate; Fe-enterochlin; D-Malate; D-Lactate; Formate; Adenosine; H+; Pb; Mn2+; NH3; Guanosine; H2O; Inosine; Sulfate; CoA; Methyl sulfide; Cbl; Cu2+; ARSENOBETAINE; Calomide; BET; Phosphate; Adenine; Acetaldehyde; Cytidine; L-Glutamate; H2; Succinate; Fumarate; XAN; Thymidine; Deoxycytidine; Cl-; DMSO; L-Lysine; L-Proline; Deoxyuridine; fe3; Uridine; Cd2+; Tetrathionate; Mg; Deoxyadenosine; Deoxyinosine; Sulfite; chromate; crotonobetaine.

Boundary reactions, cytosol, leaves the system: Biomass; glycogen(n-1).